# Biosynthesis of various plant secondary metabolites - Sphingopyxis sp. 113P3
KEGG pathway sphp00999
Organism: Sphingopyxis sp. 113P3 (Prokaryotes > Bacteria > Alphaproteobacteria > Sphingopyxis)
The steps and any description are KEGG's general ones. This genome's genes are matched to them by orthology.
Class: Metabolism > Biosynthesis of other secondary metabolites

Reactions
  L-Methionine => S-Adenosyl-L-methionine. Orthophosphate + Diphosphate + S-Adenosyl-L-methionine <=> ATP + L-Methionine + H2O (R00177, EC 2.5.1.6). Catalysed by S-adenosylmethionine synthetase: LH20_01325.
  cis-beta-D-Glucosyl-2-hydroxycinnamate => cis-2-Hydroxycinnamate. cis-beta-D-Glucosyl-2-hydroxycinnamate + H2O <=> cis-2-Hydroxycinnamate + D-Glucose (R04998, EC 3.2.1.21). Catalysed by beta-glucosidase: LH20_06945; beta-glucosidase: LH20_06965.
  3-Dehydroshikimate => 3,5-Dehydroshikimate. 3-Dehydroshikimate + NADP+ <=> 3,5-Dehydroshikimate + NADPH + H+ (R12885, EC 1.1.1.25). Catalysed by shikimate dehydrogenase: LH20_20985.
